Bilophila wadsworthia 3_1_6 (Venkateshwaran-32/microbiome_butyrate_production_research-): genome-scale metabolic model of Bilophila wadsworthia 3_1_6
File Bilophila_wadsworthia_3_1_6_AGORA1.03.xml in the GitHub repository Venkateshwaran-32/microbiome_butyrate_production_research-.
Bilophila_wadsworthia_3_1_6
This is a metabolism reconstruction of Bilophila wadsworthia 3_1_6
Authors: Stefania Magnusdottir, Almut Heinken, Laura Kutt, Dmitry A. Ravcheev, Eugen Bauer, Alberto Noronha, Kacy Greenhalgh, Christian Jaeger, Joanna Baginska, Paul Wilmes, Ronan M.T. Fleming, and Ines Thiele.
PubSEED ID: Bilophila wadsworthia 3_1_6 (563192.3) Draft reconstruction ID: Seed563192_3_30032 Draft platform: ModelSEED Draft created: 6/29/2012
PubSEED ID: Bilophila wadsworthia 3_1_6 (563192.3)
Draft reconstruction ID: Seed563192_3_30032
This work is licensed under a Creative Commons Attribution-NonCommercial-NoDerivatives 4.0 International License.
When using this model in your research works, please cite: Magnusdottir et al., Generation of genome-scale metabolic reconstructions for 773 members of the human gut microbiota, Nat Biotechnol, 2016.

The model has 1386 reactions, 1194 metabolites and 819 genes. Metabolites by compartment: cytoplasm 908, extracellular 286.

Subsystems (reactions, genes):
- Exchange/demand reaction: 292, 104
- Glycerophospholipid metabolism: 130, 15
- Fatty acid synthesis: 127, 17
- Transport, extracellular: 121, 131
- Mucin O-glycan degradation: 94, 1
- Nucleotide interconversion: 52, 27
- Cell wall biosynthesis: 33, 24
- Vitamin B12 metabolism: 29, 24
- Valine, leucine, and isoleucine metabolism: 27, 16
- Arginine and proline metabolism: 23, 38
- Glycolysis/gluconeogenesis: 23, 35
- Folate metabolism: 19, 11
- Glycine, serine, alanine, and threonine metabolism: 19, 31
- Citric acid cycle: 18, 28
- Peptide metabolism: 18, 6
- Lipopolysaccharide biosynthesis: 17, 18
- Reactions with no subsystem: 17, 29
- Purine catabolism: 16, 14
- NAD metabolism: 16, 10
- Methionine and cysteine metabolism: 14, 15
- Pentose phosphate pathway: 13, 13
- Histidine metabolism: 12, 8
- Pyruvate metabolism: 11, 32
- Aminosugar metabolism: 11, 12
- Purine synthesis: 11, 11
- Vitamin B2 metabolism: 11, 8
- Pyrimidine synthesis: 11, 17
- CoA synthesis: 10, 7
- Terpenoid backbone biosynthesis: 10, 6
- Phenylalanine metabolism: 10, 8
- Vitamin B6 metabolism: 9, 9
- Tryptophan metabolism: 9, 8
- Lysine metabolism: 8, 9
- Fatty acid oxidation: 8, 5
- Thiamine metabolism: 8, 12
- Alanine and aspartate metabolism: 8, 18
- Glyoxylate and dicarboxylate metabolism: 8, 21
- Tyrosine metabolism: 7, 5
- Nitrogen metabolism: 7, 13
- Glutamate metabolism: 7, 12
- Sulfur metabolism: 6, 6
- Pyrimidine catabolism: 6, 4
- Pentose and glucuronate interconversions: 5, 13
- Urea cycle: 5, 7
- Ubiquinone and other terpenoid-quinone biosynthesis: 5, 8
- O-Glycan degradation: 5, 1
- Propanoate metabolism: 4, 11
- Butanoate metabolism: 4, 4
- Biotin metabolism: 4, 4
- Inositol phosphate metabolism: 4, 2
- Heme synthesis: 4, 4
- Unassigned: 4, 3
- beta-Alanine metabolism: 3, 1
- Galactose metabolism: 3, 5
- Nucleotide salvage pathway: 3, 4
- Benzoate degradation: 2, 2
- Cholesterol metabolism: 2, 1
- Fructose and mannose metabolism: 2, 4
- Starch and sucrose metabolism: 2, 2
- Nucleotide sugar metabolism: 2, 2
- tRNA Charging: 2, 4
- Stickland reaction: 2, 0
- Others: 2, 2
- ROS detoxification: 2, 3
- Aminobenzoate degradation: 1, 1
- Tropane, piperidine and pyridine alkaloid biosynthesis: 1, 0
- Glutathione metabolism: 1, 6
- Methane metabolism: 1, 3
- Tetrahydrobiopterin metabolism: 1, 1
- Miscellaneous: 1, 1
- Biosynthesis of siderophore group nonribosomal peptides: 1, 1
- Lipoate metabolism: 1, 1
- Selenoamino acid metabolism: 1, 1

Biomass reaction biomass525: 0.0078094 acyl carrier protein + 0.092476 Peptidoglycan polymer (n subunits) + 0.50006 L-alanine + 0.0078094 S-Adenosyl-L-methionine + 0.28827 L-argininium(1+) + 0.23468 L-asparagine + 0.23468 L-aspartate(1-) + 40.1701 ATP + 0.0078094 calcium(2+) + 0.0078094 Chloride + 0.0078094 Coenzyme A + 0.0078094 Co2+ + 0.12988 CTP + 0.0078094 Cu2+ + 0.08898 L-cysteine + 0.011747 dATP + 0.011747 dCTP + 0.011747 dGTP + DNA replication + 0.011747 dTTP + 0.0078094 Flavin adenine dinucleotide oxidized + 0.0078094 Fe2+ + 0.0078094 Fe3+ + 0.25601 L-glutamine + 0.25601 L-glutamate(1-) + 0.5958 Glycine + 0.2091 GTP + 34.7965 Water + 0.092623 L-histidine + 0.28255 L-isoleucine + 0.0078094 potassium + 0.43866 L-leucine + 0.33355 L-lysinium(1+) + 0.14934 L-methionine + 0.0078094 magnesium + 0.0078094 Mn2+ + 0.0078094 Nicotinamide adenine dinucleotide + 0.0078094 Nicotinamide adenine dinucleotide phosphate + 0.18056 L-phenylalanine + 0.21543 L-proline + Protein biosynthesis + 0.0078094 Pyridoxal 5-phosphate + 0.0078094 Riboflavin + RNA transcription + 0.2097 L-serine + 0.0078094 sulfate + 0.24665 L-threonine + 0.055157 L-tryptophan + 0.13425 L-tyrosine + 0.092476 Undecaprenyl diphosphate + 0.14027 UTP + 0.4116 L-valine + 0.0078094 Zinc => 0.092476 Peptidoglycan polymer (n-1 subunits) + 40 ADP + 0.0078094 apoprotein + Produced biomass + 40 proton + 39.9922 hydrogenphosphate + 0.6024 Diphosphate